AGORA2 Photobacterium sp SKA34: Pyrimidine synthesis
Organism: Photobacterium sp SKA34
23 reactions and 21 genes.
Reactions are grouped by the subsystem they have in other AGORA2 strains.

1. Carbamoyl-Phosphate Synthase (Glutamine-Hydrolysing) (CBPS), EC 6.3.5.5
   2 ATP + L-glutamine + Water + Bicarbonate -> 2 ADP + Carbamoyl phosphate + L-glutamate + 2 proton + hydrogenphosphate  (cytoplasm)
   Genes: Photobacterium_sp_SKA34__.RAST.CDS.1433 and Photobacterium_sp_SKA34__.RAST.CDS.1434

2. aspartate carbamoyltransferase (ASPCT), EC 2.1.3.2
   L-aspartate + Carbamoyl phosphate -> N-Carbamoyl-L-aspartate + proton + hydrogenphosphate  (cytoplasm)
   Genes: Photobacterium_sp_SKA34__.RAST.CDS.1320 or Photobacterium_sp_SKA34__.RAST.CDS.1321

3. Dihydroorotase (DHORTS), EC 3.5.2.3
   (S)-dihydroorotate + Water <-> N-Carbamoyl-L-aspartate + proton  (cytoplasm)
   Genes: Photobacterium_sp_SKA34__.RAST.CDS.2666

4. CTP Synthase (Glutamine) (CTPS2), EC 6.3.4.2
   ATP + L-glutamine + Water + UTP -> ADP + CTP + L-glutamate + 2 proton + hydrogenphosphate  (cytoplasm)
   Genes: Photobacterium_sp_SKA34__.RAST.CDS.548

5. dihydoorotic acid dehydrogenase (quinone8) (DHORD2), EC 1.3.5.2
   (S)-dihydroorotate + Ubiquinone-8 -> Orotate + Ubiquinol-8  (cytoplasm)
   Genes: Photobacterium_sp_SKA34__.RAST.CDS.2307

6. Orotidine-5-phosphate pyrophosphate phosphoribosyltransferase (OROTPT), EC 2.4.2.10
   Orotate + 5-Phospho-alpha-D-ribose 1-diphosphate -> Orotidine 5-phosphate + Diphosphate  (cytoplasm)
   Genes: Photobacterium_sp_SKA34__.RAST.CDS.115

7. Orotidine-5-Phosphate Decarboxylase (OMPDC), EC 4.1.1.23
   proton + Orotidine 5-phosphate -> Carbon dioxide + UMP  (cytoplasm)
   Genes: Photobacterium_sp_SKA34__.RAST.CDS.2730

8. dihydroorotic acid (menaquinone-8) (DHORD5), EC 1.3.5.2
   (S)-dihydroorotate + Menaquinone 8 -> Menaquinol 8 + Orotate  (cytoplasm)
   Genes: Photobacterium_sp_SKA34__.RAST.CDS.2307

9. Uridine Kinase (ATP:Uridine) (URIK1), EC 2.7.1.213, 2.7.1.48
   ATP + Uridine -> ADP + proton + UMP  (cytoplasm)
   Genes: Photobacterium_sp_SKA34__.RAST.CDS.1847

10. cytidine kinase (dCTP:Cytidine) (URIK10), EC 2.7.1.48
   Cytidine + dCTP -> CMP + dCDP + proton  (cytoplasm)
   Genes: Photobacterium_sp_SKA34__.RAST.CDS.1847

11. cytidine kinase (dUTP:Cytidine) (URIK11), EC 2.7.1.48
   Cytidine + dUTP -> CMP + dUDP + proton  (cytoplasm)
   Genes: Photobacterium_sp_SKA34__.RAST.CDS.1847

12. cytidine kinase (dATP:Cytidine) (URIK12), EC 2.7.1.48
   Cytidine + dATP -> CMP + dADP + proton  (cytoplasm)
   Genes: Photobacterium_sp_SKA34__.RAST.CDS.1847

13. cytidine kinase (dGTP:Cytidine) (URIK13), EC 2.7.1.48
   Cytidine + dGTP -> CMP + dGDP + proton  (cytoplasm)
   Genes: Photobacterium_sp_SKA34__.RAST.CDS.1847

14. cytidine kinase (dTTP:Cytidine) (URIK14), EC 2.7.1.48
   Cytidine + dTTP -> CMP + dTDP + proton  (cytoplasm)
   Genes: Photobacterium_sp_SKA34__.RAST.CDS.1847

15. uridine kinase (GTP:Uridine) (URIK2), EC 2.7.1.48
   GTP + Uridine -> GDP + proton + UMP  (cytoplasm)
   Genes: Photobacterium_sp_SKA34__.RAST.CDS.1847

16. uridine kinase (ITP:Uridine) (URIK3), EC 2.7.1.48
   ITP(3-) + Uridine -> proton + IDP(3-) + UMP  (cytoplasm)
   Genes: Photobacterium_sp_SKA34__.RAST.CDS.1847

17. uridine kinase (UTP:Uridine) (URIK4), EC 2.7.1.48
   Uridine + UTP -> proton + UDP + UMP  (cytoplasm)
   Genes: Photobacterium_sp_SKA34__.RAST.CDS.1847

18. uridine kinase (dCTP:Uridine) (URIK5), EC 2.7.1.48
   dCTP + Uridine -> dCDP + proton + UMP  (cytoplasm)
   Genes: Photobacterium_sp_SKA34__.RAST.CDS.1847

19. uridine kinase (dUTP:Uridine) (URIK6), EC 2.7.1.48
   dUTP + Uridine -> dUDP + proton + UMP  (cytoplasm)
   Genes: Photobacterium_sp_SKA34__.RAST.CDS.1847

20. uridine kinase (dATP:Uridine) (URIK7), EC 2.7.1.48
   dATP + Uridine -> dADP + proton + UMP  (cytoplasm)
   Genes: Photobacterium_sp_SKA34__.RAST.CDS.1847

21. uridine kinase (dGTP:Uridine) (URIK8), EC 2.7.1.48
   dGTP + Uridine -> dGDP + proton + UMP  (cytoplasm)
   Genes: Photobacterium_sp_SKA34__.RAST.CDS.1847

22. uridine kinase (dTTP:Uridine) (URIK9), EC 2.7.1.48
   dTTP + Uridine -> dTDP + proton + UMP  (cytoplasm)
   Genes: Photobacterium_sp_SKA34__.RAST.CDS.1847

23. yUMP synthetase (YUMPS), EC 4.2.1.70
   alpha-D-Ribose 5-phosphate + uracil <-> Water + Pseudouridine 5-phosphate  (cytoplasm)
   Genes: (Photobacterium_sp_SKA34__.RAST.CDS.1631 and Photobacterium_sp_SKA34__.RAST.CDS.1451) or (Photobacterium_sp_SKA34__.RAST.CDS.1824 and Photobacterium_sp_SKA34__.RAST.CDS.1223 and (Photobacterium_sp_SKA34__.RAST.CDS.2197 or Photobacterium_sp_SKA34__.RAST.CDS.3261) and (Photobacterium_sp_SKA34__.RAST.CDS.1195 or Photobacterium_sp_SKA34__.RAST.CDS.586) and (Photobacterium_sp_SKA34__.RAST.CDS.3932 or Photobacterium_sp_SKA34__.RAST.CDS.1281) and Photobacterium_sp_SKA34__.RAST.CDS.1860)